# Biosynthesis of nucleotide sugars - Primulina tabacum
KEGG pathway ptab01250
Organism: Primulina tabacum (Eukaryotes > Plants > Eudicots > African violet family)
The steps and any description are KEGG's general ones. This genome's genes are matched to them by orthology.
Only part of this genome's gene assignments is listed here.
Class: Pathway map

## UDP-Glc biosynthesis, Glc => UDP-Glc (module M00549, complete in this genome)
Step 1: alpha-D-Glucose => alpha-D-Glucose 6-phosphate. ATP + alpha-D-Glucose <=> ADP + alpha-D-Glucose 6-phosphate (R01786, EC 2.7.1.1). Catalysed by hexokinase: 142539271.
Step 2: alpha-D-Glucose 6-phosphate => D-Glucose 1-phosphate. D-Glucose 1-phosphate <=> alpha-D-Glucose 6-phosphate (R00959, EC 5.4.2.2). Catalysed by phosphoglucomutase: 142522253.
Step 3: D-Glucose 1-phosphate => UDP-glucose. Reaction R00289.

## UDP-GlcNAc biosynthesis, eukaryotes, Fru-6P => UDP-GlcNAc (module M00892, complete in this genome)
Step 1: D-Fructose 6-phosphate => D-Glucosamine 6-phosphate. Reaction R00768.
Step 2: D-Glucosamine 6-phosphate => N-Acetyl-D-glucosamine 6-phosphate. Reaction R02058.
Step 3: N-Acetyl-D-glucosamine 6-phosphate <=> N-Acetyl-alpha-D-glucosamine 1-phosphate (R08193, EC 5.4.2.3). Catalysed by phosphoacetylglucosamine mutase: 142546943.
Step 4: N-Acetyl-alpha-D-glucosamine 1-phosphate => UDP-N-acetyl-alpha-D-glucosamine. UTP + N-Acetyl-alpha-D-glucosamine 1-phosphate <=> Diphosphate + UDP-N-acetyl-alpha-D-glucosamine (R00416, EC 2.7.7.23). Catalysed by UDP-N-acetylglucosamine/UDP-N-acetylgalactosamine diphosphorylase: 142539406.

## GDP-L-Fuc biosynthesis, GDP-Man => GDP-L-Fuc (module M01016, complete in this genome)
Step 1: GDP-mannose => GDP-4-dehydro-6-deoxy-D-mannose. GDP-mannose <=> GDP-4-dehydro-6-deoxy-D-mannose + H2O (R00888, EC 4.2.1.47). Catalysed by GDPmannose 4,6-dehydratase: 142549536.
Step 2: GDP-4-dehydro-6-deoxy-D-mannose => GDP-L-fucose. GDP-L-fucose + NADP+ <=> GDP-4-dehydro-6-deoxy-D-mannose + NADPH + H+ (R05692, EC 1.1.1.271). Catalysed by GDP-L-fucose synthase: 142505876.

## UDP-L-Rha biosynthesis, UDP-Glc => UDP-L-Rha (module M01021, complete in this genome)
Step 1: UDP-glucose => UDP-4-dehydro-6-deoxy-D-glucose. Reaction R00293.
Step 2: UDP-4-dehydro-6-deoxy-D-glucose <=> UDP-4-keto-rhamnose (R08704, EC 1.1.1.-, 5.1.3.-). Catalysed by 3,5-epimerase/4-reductase: 142555689.
Step 3: UDP-4-keto-rhamnose => UDP-L-rhamnose. UDP-4-keto-rhamnose + NADPH + H+ <=> UDP-L-rhamnose + NADP+ (R08705, EC 1.1.1.-). Catalysed by 3,5-epimerase/4-reductase: 142555689.

## UDP-GlcA biosynthesis, myo-inositol => GlcA => UDP-GlcA (module M00994, complete in this genome)
Step 1: myo-Inositol => D-Glucuronate. myo-Inositol + Oxygen <=> D-Glucuronate + H2O (R01184, EC 1.13.99.1). Catalysed by inositol oxygenase: 142530122.
Step 2: D-Glucuronate => D-Glucuronate 1-phosphate. ATP + D-Glucuronate <=> ADP + D-Glucuronate 1-phosphate (R01476, EC 2.7.1.43). Catalysed by glucuronokinase: 142549859.
Step 3: D-Glucuronate 1-phosphate => UDP-glucuronate. Reaction R01381.

## GDP-Man biosynthesis, Man => GDP-Man (module M01015, complete in this genome)
Step 1: D-Mannose => D-Mannose 6-phosphate. ATP + D-Mannose <=> ADP + D-Mannose 6-phosphate (R01326, EC 2.7.1.1). Catalysed by hexokinase: 142539271.
Step 2: D-Mannose 6-phosphate <=> D-Mannose 1-phosphate (R01818, EC 5.4.2.8). Catalysed by phosphomannomutase: 142549009.
Step 3: D-Mannose 1-phosphate => GDP-mannose. Reaction R00885.

## GDP-L-Fuc biosynthesis, L-Fuc => GDP-L-Fuc (module M01001, complete in this genome)
Step 1: L-Fucose => L-Fucose 1-phosphate. ATP + L-Fucose <=> ADP + L-Fucose 1-phosphate (R03161, EC 2.7.1.52). Catalysed by fucokinase / fucose-1-phosphate guanylyltransferase: 142539493.
Step 2: L-Fucose 1-phosphate => GDP-L-fucose. GTP + L-Fucose 1-phosphate <=> Diphosphate + GDP-L-fucose (R01951, EC 2.7.7.30). Catalysed by fucokinase / fucose-1-phosphate guanylyltransferase: 142539493.

## Further reactions
- N-Acetyl-alpha-D-galactosamine 1-phosphate => UDP-N-acetyl-D-galactosamine. UTP + N-Acetyl-alpha-D-galactosamine 1-phosphate <=> Diphosphate + UDP-N-acetyl-D-galactosamine (R10183, EC 2.7.7.83). Catalysed by UDP-N-acetylglucosamine/UDP-N-acetylgalactosamine diphosphorylase: 142539406.
- UDP-glucuronate => UDP-D-xylose. UDP-glucuronate <=> UDP-D-xylose + CO2 (R01384, EC 4.1.1.35). Catalysed by UDP-glucuronate decarboxylase: 142528924, 142545962, 142555289.
- UDP-glucose <=> UDP-alpha-D-galactose (R00291, EC 5.1.3.2). Catalysed by UDP-glucose 4-epimerase: 142555631.
- D-Glucose 1-phosphate => ADP-glucose. ATP + D-Glucose 1-phosphate <=> Diphosphate + ADP-glucose (R00948, EC 2.7.7.27). Catalysed by glucose-1-phosphate adenylyltransferase: 142527303, 142539845, 142542696.
- GDP-mannose <=> GDP-L-galactose (R00889, EC 5.1.3.18). Catalysed by GDP-D-mannose 3', 5'-epimerase: 142547725.
- GDP-mannose <=> GDP-L-gulose (R07672, EC 5.1.3.18). Catalysed by GDP-D-mannose 3', 5'-epimerase: 142547725.
- alpha-D-Glucose 6-phosphate <=> D-Fructose 6-phosphate (R13199, EC 5.3.1.9). Catalysed by glucose-6-phosphate isomerase: 142524121, 142532511, 142547392, 142551470.
- UDP-glucose => UDP-6-sulfoquinovose. UDP-glucose + Sulfite <=> UDP-6-sulfoquinovose + H2O (R05775, EC 3.13.1.1). Catalysed by UDP-sulfoquinovose synthase: 142518164.
- UDP-L-arabinose <=> UDP-L-arabinofuranose (R09009, EC 5.4.99.30). Catalysed by reversibly glycosylated polypeptide / UDP-arabinopyranose mutase: 142520789, 142522986, 142540512, 142542382, 142548871, 142549566, 142549753, 142556118.
- D-Fructose => D-Fructose 6-phosphate. ATP + D-Fructose <=> ADP + D-Fructose 6-phosphate (R00760, EC 2.7.1.1, 2.7.1.4). Catalysed by hexokinase: 142539271; fructokinase: 142547532.
- D-Glucosamine => D-Glucosamine 6-phosphate. ATP + D-Glucosamine <=> ADP + D-Glucosamine 6-phosphate (R01961, EC 2.7.1.1). Catalysed by hexokinase: 142539271.

## Modules complete in this genome
- UDP-Glc biosynthesis, Glc => UDP-Glc (M00549)
- UDP-GlcNAc biosynthesis, eukaryotes, Fru-6P => UDP-GlcNAc (M00892)
- GDP-L-Fuc biosynthesis, GDP-Man => GDP-L-Fuc (M01016)
- UDP-Xyl/L-Ara biosynthesis, UDP-Glc => UDP-Xyl => UDP-L-Ala (M00997)
- UDP-L-Rha biosynthesis, UDP-Glc => UDP-L-Rha (M01021)
- UDP-GlcA biosynthesis, myo-inositol => GlcA => UDP-GlcA (M00994)
- UDP-GlcNAc biosynthesis, GlcNAc => UDP-GlcNAc (M01003)
- GDP-Man biosynthesis, Man => GDP-Man (M01015)
- GDP-L-Fuc biosynthesis, L-Fuc => GDP-L-Fuc (M01001)
- GDP-Man biosynthesis, Fru-6P => GDP-Man (M01000)
